Path2Models BMID000000140458: Aflatoxin biosynthesis
Organism: Pseudomonas putida S16
1 reaction and 4 genes.
The model assigns no subsystems; reactions are grouped by the KEGG pathway of their KEGG reaction, so a group may be only a fragment of its pathway. Arrows are two-way because the pipeline did not curate directions.

- H(+) + malonyl-CoA(5-) + ADP + phosphate <=> acetyl-CoA(4-) + ATP + bicarbonate in the intracellular. Acetyl-CoA:carbon-dioxide ligase (ADP-forming) (EC 6.4.1.2), encoded by PPS_0555 or PPS_0556 or PPS_1202 or PPS_1583.